Sulfur metabolism in Roseomonas mucosa ATCC BAA-692
Subsystem of AGORA 1.03 Roseomonas mucosa ATCC BAA-692, a genome-scale metabolic model of Roseomonas mucosa ATCC BAA-692. It holds 4 reactions and 12 genes.

- Reduced FMN + O2 + Taurine -> Aminoacetaldehyde + FMN + Water + proton + Sulfite in the cytosol. FMN-dependent monooxygenase taurine, encoded by g.242544.CDS.4287 or g.242544.CDS.4289 or g.242544.CDS.448 or g.242544.CDS.4089.
- 3 Oxidized ferredoxin + 3 Water + Hydrogen sulfide <-> 3 Reduced ferredoxin + 2 proton + Sulfite in the cytosol. Sulfite reductase (ferredoxin), encoded by g.242544.CDS.1213.
- 2 Reduced glutathione + thiosulfate(2-) <-> Oxidized glutathione + Hydrogen sulfide + Sulfite in the cytosol. Thiosulfate thiol sulfurtransferase, encoded by g.242544.CDS.1839 or g.242544.CDS.1493 or g.242544.CDS.4413 or g.242544.CDS.2212.
- proton + Nicotinamide adenine dinucleotide phosphate - reduced + Oxidized thioredoxin <-> Nicotinamide adenine dinucleotide phosphate + Reduced thioredoxin in the cytosol. Thioredoxin reductase (EC 1.8.1.9), encoded by g.242544.CDS.7 or g.242544.CDS.2343 or g.242544.CDS.491.